Pathway: Viral life cycle - HIV-1 - Proteus mirabilis CYPV1
KEGG pathway pvl03250
Organism: Proteus mirabilis CYPV1 (Prokaryotes > Bacteria > Enterobacteria > Proteus)
The steps and any description are KEGG's general ones. This genome's genes are matched to them by orthology.
Only part of this genome's gene assignments is listed here.
Class: Genetic Information Processing > Information processing in viruses

[Genes]
* AOB99_15355: peptidylprolyl isomerase [K03767; EC 5.2.1.8]
